Cardiolipin Biosynthesis CL(18:2(9Z,12Z)/18:1(9Z)/20:5(5Z,8Z,11Z,14Z,17Z)/16:1(9Z)) (SMP0295287, PW300930)

Organism: Mus musculus
Category: Metabolite Pathway / Metabolic
Propagated by homology from PW219217

Description
Cardiolipin (CL) is an important component of the inner mitochondrial membrane where it constitutes about 20% of the total lipid composition. It is essential for the optimal function of numerous enzymes that are involved in mitochondrial energy metabolism (Wikipedia). Cardiolipin biosynthesis occurs mainly in the mitochondria, but there also exists an alternative synthesis route for CDP-diacylglycerol that takes place in the endoplasmic reticulum. This second route may supplement this pathway. All membrane-localized enzymes are coloured dark green in the image. First, dihydroxyacetone phosphate (or glycerone phosphate) from glycolysis is used by the cytosolic enzyme glycerol-3-phosphate dehydrogenase [NAD(+)] to synthesize sn-glycerol 3-phosphate. Second, the mitochondrial outer membrane enzyme glycerol-3-phosphate acyltransferase esterifies an acyl-group to the sn-1 position of sn-glycerol 3-phosphate to form 1-acyl-sn-glycerol 3-phosphate (lysophosphatidic acid or LPA). Third, the enzyme 1-acyl-sn-glycerol-3-phosphate acyltransferase converts LPA into phosphatidic acid (PA or 1,2-diacyl-sn-glycerol 3-phosphate) by esterifying an acyl-group to the sn-2 position of the glycerol backbone. PA is then transferred to the inner mitochondrial membrane to continue cardiolipin synthesis. Fourth, magnesium-dependent phosphatidate cytidylyltransferase catalyzes the conversion of PA into CDP-diacylglycerol. Fifth, CDP-diacylglycerol--glycerol-3-phosphate 3-phosphatidyltransferase synthesizes phosphatidylglycerophosphate (PGP). Sixth, phosphatidylglycerophosphatase and protein-tyrosine phosphatase dephosphorylates PGP to form phosphatidylglycerol (PG). Last, cardiolipin synthase catalyzes the synthesis of cardiolipin by transferring a phosphatidyl group from a second CDP-diacylglycerol to PG. It requires a divalent metal cation cofactor.

Reactions among these elements
1. Dihydroxyacetone phosphate + NADH => Glycerol 3-phosphate + NAD; catalyst: Glycerol-3-phosphate dehydrogenase [NAD(+)], cytoplasmic (Gpd1)
2. Linoleoyl-CoA + Glycerol 3-phosphate => Coenzyme A + LysoPA(18:2(9Z,12Z)/0:0); catalyst: Glycerol-3-phosphate acyltransferase (Gpam), glycerol-3-phosphate acyltransferase
3. LysoPA(18:2(9Z,12Z)/0:0) + Oleoyl-CoA => PA(18:2(9Z,12Z)/18:1(9Z)) + Coenzyme A; catalyst: 1-Acyl-sn-glycerol-3-phosphate acyltransferase epsilon (Agpat5)
4. Cytidine triphosphate + PA(18:2(9Z,12Z)/18:1(9Z)) => Pyrophosphate + CDP-DG(18:2(9Z,12Z)/18:1(9Z)); catalyst: Phosphatidate cytidylyltransferase 2 (Cds2)
5. CDP-DG(18:2(9Z,12Z)/18:1(9Z)) + Glycerol 3-phosphate => PGP(18:2(9Z,12Z)/18:1(9Z)) + Cytidine monophosphate; catalyst: CDP-diacylglycerol--glycerol-3-phosphate 3-phosphatidyltransferase, mitochondrial (Pgs1)

Proteins
Glycerol-3-phosphate dehydrogenase [NAD(+)], cytoplasmic (Gpd1, P13707); Glycerol-3-phosphate dehydrogenase [NAD(+)], cytoplasmic (Gpd1, Q5DTS5); 1-Acyl-sn-glycerol-3-phosphate acyltransferase epsilon (Agpat5, Q9D1E8); 1-acyl-sn-glycerol-3-phosphate acyltransferase epsilon (Agpat5, Q8CGN6); Phosphatidate cytidylyltransferase 2 (Cds2, Q99L43); Phosphatidate cytidylyltransferase 2 (Cds2, Q6NSU1); CDP-diacylglycerol--glycerol-3-phosphate 3-phosphatidyltransferase, mitochondrial (Pgs1, Q8BHF7); CDP-diacylglycerol--glycerol-3-phosphate 3-phosphatidyltransferase, mitochondrial (Pgs1, Q8R4R7); Phosphatidylglycerophosphatase and protein-tyrosine phosphatase 1 (Ptpmt1, Q66GT5); Phosphatidylglycerophosphatase and protein-tyrosine phosphatase 1 (Ptpmt1, Q9D622); Glycerol-3-phosphate acyltransferase; Cardiolipin synthase

Genes in the diagram
Gpam, Crls1

Metabolites
CDP-DG(18:2(9Z,12Z)/18:1(9Z)); Coenzyme A; Cytidine monophosphate; Cytidine triphosphate; Dihydroxyacetone phosphate; Glycerol 3-phosphate; Hydrogen Ion; Linoleoyl-CoA; LysoPA(18:2(9Z,12Z)/0:0); NAD; NADH; Oleoyl-CoA; PA(18:2(9Z,12Z)/18:1(9Z)); PG(16:0/16:0); PGP(18:2(9Z,12Z)/18:1(9Z)); Phosphate; Pyrophosphate; Water

References
PMID 3027100, PMID 3755721, PMID 3015943, PMID 1721057, PMID 16682971, PMID 16141072